Unassigned in Salmonella enterica subsp enterica serovar Agona str 73 H 09
Subsystem of AGORA2 Salmonella enterica subsp enterica serovar Agona str 73 H 09, a genome-scale metabolic model of Salmonella enterica subsp enterica serovar Agona str 73 H 09, version 2.01. It holds 6 reactions and 14 genes.

1. Oxaloacetate Decarboxylase, EC 1.1.1.38, 1.1.1.40, 4.1.1.-, 4.1.1.3
   proton + Oxaloacetate → Carbon dioxide + Pyruvate  (cytosol)
   Genes: (SA73_RS20875 or SA73_RS21125 or SA73_RS11450) or SA73_RS05855

2. Propanoate:CoA ligase (AMP-forming) irreversible
   ATP + proton + Propionate → Propinol adenylate + Diphosphate  (cytosol)
   Genes: WP_000083877.1 or SA73_RS24785

3. Propinol Adenylate:Coa Ligase (AMP-Forming) Ec:6.2.1.17 Ec:6.2.1.1
   Propinol adenylate + Coenzyme A ⇌ AMP + proton + Propanoyl-CoA  (cytosol)
   Genes: WP_000083877.1 or SA73_RS24785

4. ATP:(R)-Glycerate 3-Phosphotransferase Ec:2.7.1.31
   ATP + D-glycerate → 3-Phospho-D-glycerate + ADP + proton  (cytosol)
   Genes: (WP_000706331.1 or SA73_RS16050 or WP_000706369.1 or SA73_RS10380 or SA73_RS08545) or (SA73_RS12190 or SA73_RS15775)

5. Isocitrate:NADP+ Oxidoreductase (Decarboxylating) Ec:1.1.1.42
   Isocitrate + Nicotinamide adenine dinucleotide phosphate ⇌ oxalatosuccinate(3-) + proton + Nicotinamide adenine dinucleotide phosphate - reduced  (cytosol)
   Genes: SA73_RS22075

6. Oxalosuccinate:NADP+ Oxidoreductase (Decarboxylating) Ec:1.1.1.42
   oxalatosuccinate(3-) + proton → 2-Oxoglutarate + Carbon dioxide  (cytosol)
   Genes: SA73_RS22075

Genes: SA73_RS20875, SA73_RS21125, SA73_RS11450, SA73_RS05855, SA73_RS22075, WP_000083877.1, SA73_RS24785, WP_000706331.1, SA73_RS16050, WP_000706369.1, SA73_RS10380, SA73_RS08545, SA73_RS12190, SA73_RS15775